A KEGG organism pathway
Organism: Staphylothermus marinus (Prokaryotes > Archaea > Thermoproteota > Staphylothermus)
Genes are placed on KEGG's reference pathway by orthology. The organism may not use every step.

[Reaction sequence 1]
(1) UMP <=> UDP. ATP + UMP <=> ADP + UDP (R00158, EC 2.7.4.22). Catalysed by uridylate kinase: Smar_0781.
(2) UDP <=> UTP. ATP + UDP <=> ADP + UTP (R00156, EC 2.7.4.6). Catalysed by nucleoside-diphosphate kinase: Smar_0828.
(3) UTP => CTP. ATP + UTP + Ammonia <=> ADP + Orthophosphate + CTP (R00571, EC 6.3.4.2). Catalysed by CTP synthase: Smar_0604. Alternatively: ATP + UTP + L-Glutamine + H2O <=> ADP + Orthophosphate + CTP + L-Glutamate (R00573, EC 6.3.4.2). Catalysed by CTP synthase: Smar_0604.
(4) CTP <=> CDP. ATP + CDP <=> ADP + CTP (R00570, EC 2.7.4.6). Catalysed by nucleoside-diphosphate kinase: Smar_0828.

[Reaction sequence 2 (genes listed for only part of it)]
(1) 3-Methyl-2-oxobutanoic acid => 2-Dehydropantoate. 5,10-Methylenetetrahydrofolate + 3-Methyl-2-oxobutanoic acid + H2O <=> Tetrahydrofolate + 2-Dehydropantoate (R01226, EC 2.1.2.11). Catalysed by 3-methyl-2-oxobutanoate hydroxymethyltransferase: Smar_1381.
(2) 2-Dehydropantoate => (R)-Pantoate. (R)-Pantoate + NADP+ <=> 2-Dehydropantoate + NADPH + H+ (R02472, EC 1.1.1.169). Catalysed by 2-dehydropantoate 2-reductase: Smar_1382.
(3) (R)-Pantoate => (R)-4-Phosphopantoate. ATP + (R)-Pantoate <=> ADP + (R)-4-Phosphopantoate (R09378, EC 2.7.1.169). Catalysed by pantoate kinase: Smar_1380.
(4) (R)-4-Phosphopantoate => D-4'-Phosphopantothenate. ATP + (R)-4-Phosphopantoate + beta-Alanine <=> AMP + Diphosphate + D-4'-Phosphopantothenate (R09379, EC 6.3.2.36). Catalysed by 4-phosphopantoate---beta-alanine ligase: Smar_1379.
(5) D-4'-Phosphopantothenate => (R)-4'-Phosphopantothenoyl-L-cysteine. CTP + D-4'-Phosphopantothenate + L-Cysteine <=> CMP + Diphosphate + (R)-4'-Phosphopantothenoyl-L-cysteine (R04231, EC 6.3.2.5). Catalysed by phosphopantothenoylcysteine decarboxylase / phosphopantothenate---cysteine ligase: Smar_1378.
(6) (R)-4'-Phosphopantothenoyl-L-cysteine => Pantetheine 4'-phosphate. (R)-4'-Phosphopantothenoyl-L-cysteine <=> Pantetheine 4'-phosphate + CO2 (R03269, EC 4.1.1.36). Catalysed by phosphopantothenoylcysteine decarboxylase / phosphopantothenate---cysteine ligase: Smar_1378.
(7) Pantetheine 4'-phosphate => Dephospho-CoA. Reaction R03035. No gene is listed for this step.
(8) Dephospho-CoA => CoA. GTP + Dephospho-CoA <=> GDP + CoA (R12608, EC 2.7.1.237). Catalysed by GTP-dependent dephospho-CoA kinase: Smar_0835.

[Reaction sequence 3 (genes listed for only part of it)]
(1) L-Glutamine => Carbamoyl phosphate. Reaction R00575. No gene is listed for this step.
(2) Carbamoyl phosphate => N-Carbamoyl-L-aspartate. Carbamoyl phosphate + L-Aspartate <=> Orthophosphate + N-Carbamoyl-L-aspartate (R01397, EC 2.1.3.2). Catalysed by aspartate carbamoyltransferase catalytic subunit: Smar_0601; aspartate carbamoyltransferase regulatory subunit: Smar_0600.
(3) N-Carbamoyl-L-aspartate => (S)-Dihydroorotate. (S)-Dihydroorotate + H2O <=> N-Carbamoyl-L-aspartate (R01993, EC 3.5.2.3). Catalysed by dihydroorotase: Smar_0598.
(4) (S)-Dihydroorotate => Orotate. (S)-Dihydroorotate + NAD+ <=> Orotate + H+ + NADH (R01869, EC 1.3.1.14). Catalysed by dihydroorotate dehydrogenase electron transfer subunit: Smar_0599; dihydroorotate dehydrogenase (NAD+) catalytic subunit: Smar_0597.
(5) Orotate + 5-Phospho-alpha-D-ribose 1-diphosphate => Orotidine 5'-phosphate. Orotidine 5'-phosphate + Diphosphate <=> Orotate + 5-Phospho-alpha-D-ribose 1-diphosphate (R01870, EC 2.4.2.10). Catalysed by orotate phosphoribosyltransferase: Smar_0602.
(6) Orotidine 5'-phosphate => UMP. Orotidine 5'-phosphate <=> UMP + CO2 (R00965, EC 4.1.1.23). Catalysed by orotidine-5'-phosphate decarboxylase: Smar_0603.

[Reaction sequence 4 (genes listed for only part of it)]
(1) GTP => 2,5-Diamino-6-(5-phospho-D-ribosylamino)pyrimidin-4(3H)-one. Reaction R00425. No gene is listed for this step.
(2) 2,5-Diamino-6-(5-phospho-D-ribosylamino)pyrimidin-4(3H)-one => 2,5-Diamino-6-(5-phospho-D-ribitylamino)pyrimidin-4(3H)-one. 2,5-Diamino-6-(5-phospho-D-ribosylamino)pyrimidin-4(3H)-one + NADH + H+ <=> 2,5-Diamino-6-(5-phospho-D-ribitylamino)pyrimidin-4(3H)-one + NAD+ (R09375, EC 1.1.1.302). Catalysed by 2,5-diamino-6-(ribosylamino)-4(3H)-pyrimidinone 5'-phosphate reductase: Smar_0461. Alternatively: 2,5-Diamino-6-(5-phospho-D-ribosylamino)pyrimidin-4(3H)-one + NADPH + H+ <=> 2,5-Diamino-6-(5-phospho-D-ribitylamino)pyrimidin-4(3H)-one + NADP+ (R09376, EC 1.1.1.302). Catalysed by 2,5-diamino-6-(ribosylamino)-4(3H)-pyrimidinone 5'-phosphate reductase: Smar_0461.
(3) 2,5-Diamino-6-(5-phospho-D-ribitylamino)pyrimidin-4(3H)-one => 5-Amino-6-(5'-phospho-D-ribitylamino)uracil. Reaction R09377. No gene is listed for this step.
(4) 5-Amino-6-(5'-phospho-D-ribitylamino)uracil => 5-Amino-6-(1-D-ribitylamino)uracil. Reaction R07280. No gene is listed for this step.
(5) New starting compound: D-Ribulose 5-phosphate => L-3,4-Dihydroxybutan-2-one 4-phosphate. D-Ribulose 5-phosphate <=> L-3,4-Dihydroxybutan-2-one 4-phosphate + Formate (R07281, EC 4.1.99.12). Catalysed by 3,4-dihydroxy 2-butanone 4-phosphate synthase: Smar_0489.
(6) 5-Amino-6-(1-D-ribitylamino)uracil + L-3,4-Dihydroxybutan-2-one 4-phosphate => 6,7-Dimethyl-8-(D-ribityl)lumazine. 5-Amino-6-(1-D-ribitylamino)uracil + L-3,4-Dihydroxybutan-2-one 4-phosphate <=> 6,7-Dimethyl-8-(D-ribityl)lumazine + 2 H2O + Orthophosphate (R04457, EC 2.5.1.78). Catalysed by 6,7-dimethyl-8-ribityllumazine synthase: Smar_0487.
(7) 6,7-Dimethyl-8-(D-ribityl)lumazine => Riboflavin. 2 6,7-Dimethyl-8-(D-ribityl)lumazine <=> Riboflavin + 5-Amino-6-(1-D-ribitylamino)uracil (R00066, EC 2.5.1.9). Catalysed by riboflavin synthase: Smar_0488.
(8) Riboflavin => FMN. Reaction R00549. No gene is listed for this step.
(9) FMN => FAD. Reaction R00161. No gene is listed for this step.

[Reaction sequence 5 (genes listed for only part of it)]
(1) GTP => (8S)-3',8-Cyclo-7,8-dihydroguanosine 5'-triphosphate. GTP + S-Adenosyl-L-methionine + Reduced acceptor <=> (8S)-3',8-Cyclo-7,8-dihydroguanosine 5'-triphosphate + 5'-Deoxyadenosine + L-Methionine + Acceptor (R09394, EC 4.1.99.22). Catalysed by GTP 3',8-cyclase: Smar_1586.
(2) (8S)-3',8-Cyclo-7,8-dihydroguanosine 5'-triphosphate => Precursor Z. (8S)-3',8-Cyclo-7,8-dihydroguanosine 5'-triphosphate + H2O <=> Precursor Z + Diphosphate (R11372, EC 4.6.1.17). Catalysed by cyclic pyranopterin monophosphate synthase: Smar_1587.
(3) Precursor Z => Molybdopterin. Reaction R09395. No gene is listed for this step.
(4) Molybdopterin => Adenylated molybdopterin. ATP + Molybdopterin <=> Diphosphate + Adenylated molybdopterin (R09726, EC 2.7.7.75). Catalysed by molybdopterin adenylyltransferase: Smar_0303.
(5) Adenylated molybdopterin => Molybdoenzyme molybdenum cofactor. Adenylated molybdopterin + Molybdate <=> Molybdoenzyme molybdenum cofactor + AMP + H2O (R09735, EC 2.10.1.1). Catalysed by molybdopterin molybdotransferase: Smar_0210, Smar_1572, Smar_1594.

[Reaction sequence 6 (genes listed for only part of it)]
(1) Glycine + NAD+ => ADP-5-ethyl-4-methylthiazole-2-carboxylate. NAD+ + Glycine + Hydrogen sulfide <=> Nicotinamide + ADP-5-ethyl-4-methylthiazole-2-carboxylate + 3 H2O (R12026, EC 2.4.2.59). Catalysed by sulfide-dependent adenosine diphosphate thiazole synthase: Smar_0052, Smar_0180.
(2) ADP-5-ethyl-4-methylthiazole-2-carboxylate => 2-(2-Carboxy-4-methylthiazol-5-yl)ethyl phosphate. Reaction R10711. No gene is listed for this step.
(3) New starting compound: Aminoimidazole ribotide => 4-Amino-2-methyl-5-(phosphooxymethyl)pyrimidine. Reaction R03472. No gene is listed for this step.
(4) 4-Amino-2-methyl-5-(phosphooxymethyl)pyrimidine => 4-Amino-5-hydroxymethyl-2-methylpyrimidine diphosphate. ATP + 4-Amino-2-methyl-5-(phosphooxymethyl)pyrimidine <=> ADP + 4-Amino-5-hydroxymethyl-2-methylpyrimidine diphosphate (R04509, EC 2.7.4.7). Catalysed by hydroxymethylpyrimidine kinase / phosphomethylpyrimidine kinase / thiamine-phosphate diphosphorylase: Smar_0049.
(5) 4-Amino-5-hydroxymethyl-2-methylpyrimidine diphosphate + 2-(2-Carboxy-4-methylthiazol-5-yl)ethyl phosphate => Thiamin monophosphate. 4-Amino-5-hydroxymethyl-2-methylpyrimidine diphosphate + 2-(2-Carboxy-4-methylthiazol-5-yl)ethyl phosphate <=> Thiamin monophosphate + Diphosphate + CO2 (R10712, EC 2.5.1.3). Catalysed by hydroxymethylpyrimidine kinase / phosphomethylpyrimidine kinase / thiamine-phosphate diphosphorylase: Smar_0049.
(6) Thiamin monophosphate => Thiamin diphosphate. ATP + Thiamin monophosphate <=> ADP + Thiamin diphosphate (R00617, EC 2.7.4.16). Catalysed by thiamine-monophosphate kinase: Smar_1576.

[Reaction sequence 7 (genes listed for only part of it)]
(1) IMP => N6-(1,2-Dicarboxyethyl)-AMP. Reaction R01135. No gene is listed for this step.
(2) N6-(1,2-Dicarboxyethyl)-AMP => AMP. Reaction R01083. No gene is listed for this step.
(3) AMP => ADP. ATP + AMP <=> 2 ADP (R00127, EC 2.7.4.3). Catalysed by adenylate kinase: Smar_0398; adenylate kinase: Smar_0791.
(4) ADP => ATP. ATP + NDP <=> ADP + Nucleoside triphosphate (R00331, EC 2.7.4.6). Catalysed by nucleoside-diphosphate kinase: Smar_0828.

[Further reactions]
  (1R,6R)-6-Hydroxy-2-succinylcyclohexa-2,4-diene-1-carboxylate => 2-Succinylbenzoate. 2-Succinylbenzoate + H2O <=> (1R,6R)-6-Hydroxy-2-succinylcyclohexa-2,4-diene-1-carboxylate (R04031, EC 4.2.1.113). Catalysed by o-succinylbenzoate synthase: Smar_0800.
  L-Glutamate => L-Glutamyl-tRNA(Glu). tRNA(Glu) + L-Glutamate + ATP <=> L-Glutamyl-tRNA(Glu) + Diphosphate + AMP (R05578, EC 6.1.1.17). Catalysed by glutamyl-tRNA synthetase: Smar_0824.
  3-Ketoglutaryl-[acp] methyl ester => 3-Hydroxyglutaryl-[acp] methyl ester. 3-Ketoglutaryl-[acp] methyl ester + NADPH + H+ <=> 3-Hydroxyglutaryl-[acp] methyl ester + NADP+ (R10116, EC 1.1.1.100). Catalysed by 3-oxoacyl-[acyl-carrier protein] reductase: Smar_0561, Smar_0677.
  3-Ketopimeloyl-[acp] methyl ester => 3-Hydroxypimeloyl-[acp] methyl ester. 3-Ketopimeloyl-[acp] methyl ester + NADPH + H+ <=> 3-Hydroxypimeloyl-[acp] methyl ester + NADP+ (R10120, EC 1.1.1.100). Catalysed by 3-oxoacyl-[acyl-carrier protein] reductase: Smar_0561, Smar_0677.
  Adenylyl-[sulfur-carrier protein] => Thiocarboxy-[sulfur-carrier protein]. [Enzyme]-S-sulfanylcysteine + Adenylyl-[sulfur-carrier protein] + Reduced acceptor <=> AMP + Thiocarboxy-[sulfur-carrier protein] + [Enzyme]-cysteine + Acceptor (R07461, EC 2.8.1.4). Catalysed by tRNA uracil 4-sulfurtransferase: Smar_0447.
  4-Hydroxy-3-polyprenylbenzoate => 2-Polyprenylphenol. 2-Polyprenylphenol + CO2 <=> 4-Hydroxy-3-polyprenylbenzoate (R04985, EC 4.1.1.98). Catalysed by flavin prenyltransferase: Smar_1127.
  Deamino-NAD+ => NAD+. ATP + Deamino-NAD+ + Ammonia <=> AMP + Diphosphate + NAD+ (R00189, EC 6.3.1.5). Catalysed by NAD+ synthase: Smar_1310.
  D-Mannose 1-phosphate => GDP-mannose. GTP + D-Mannose 1-phosphate <=> Diphosphate + GDP-mannose (R00885, EC 2.7.7.13). Catalysed by mannose-1-phosphate guanylyltransferase: Smar_0121.
  L-Tyrosine => Tyramine. L-Tyrosine <=> Tyramine + CO2 (R00736, EC 4.1.1.25). Catalysed by tyrosine decarboxylase / aspartate 1-decarboxylase: Smar_1292.
  L-Aspartate => beta-Alanine. L-Aspartate <=> beta-Alanine + CO2 (R00489, EC 4.1.1.11). Catalysed by tyrosine decarboxylase / aspartate 1-decarboxylase: Smar_1292.
  Tetrahydrofolate => 5,10-Methylenetetrahydrofolate. 5,10-Methylenetetrahydrofolate + Glycine + H2O <=> Tetrahydrofolate + L-Serine (R00945, EC 2.1.2.1). Catalysed by glycine hydroxymethyltransferase: Smar_1110.
  D-Ribose 5-phosphate + D-Glyceraldehyde 3-phosphate + L-Glutamine => Pyridoxal phosphate. D-Ribose 5-phosphate + D-Glyceraldehyde 3-phosphate + L-Glutamine <=> Pyridoxal phosphate + L-Glutamate + 3 H2O + Orthophosphate (R10089, EC 4.3.3.6). Catalysed by pyridoxal 5'-phosphate synthase pdxS subunit: Smar_0586; pyridoxal 5'-phosphate synthase pdxT subunit: Smar_0585.
  4-Methyl-5-(2-phosphooxyethyl)thiazole + 4-Amino-5-hydroxymethyl-2-methylpyrimidine diphosphate => Thiamin monophosphate. 4-Amino-5-hydroxymethyl-2-methylpyrimidine diphosphate + 4-Methyl-5-(2-phosphooxyethyl)thiazole <=> Diphosphate + Thiamin monophosphate (R03223, EC 2.5.1.3). Catalysed by hydroxymethylpyrimidine kinase / phosphomethylpyrimidine kinase / thiamine-phosphate diphosphorylase: Smar_0049.
  NAD+ => NADP+. ATP + NAD+ <=> ADP + NADP+ (R00104, EC 2.7.1.23). Catalysed by NAD+ kinase: Smar_0723.
  6-Hydroxymethyl-7,8-dihydropterin diphosphate => N-[(7,8-Dihydropterin-6-yl)methyl]-4-(beta-D-ribofuranosyl)aniline 5'-phosphate. 6-Hydroxymethyl-7,8-dihydropterin diphosphate + 4-(beta-D-Ribofuranosyl)aniline 5'-phosphate <=> N-[(7,8-Dihydropterin-6-yl)methyl]-4-(beta-D-ribofuranosyl)aniline 5'-phosphate + Diphosphate (R10339, EC 2.5.1.105). Catalysed by 7,8-dihydropterin-6-yl-methyl-4-(beta-D-ribofuranosyl)aminobenzene 5'-phosphate synthase: Smar_1140, Smar_1168.
  Thiamine => 5-(2-Hydroxyethyl)-4-methylthiazole + 4-Amino-5-hydroxymethyl-2-methylpyrimidine. Thiamine + H2O <=> 4-Amino-5-hydroxymethyl-2-methylpyrimidine + 5-(2-Hydroxyethyl)-4-methylthiazole + H+ (R02133, EC 3.5.99.2). Catalysed by thiaminase (transcriptional activator TenA): Smar_0054.
  4-Amino-5-hydroxymethyl-2-methylpyrimidine => 4-Amino-2-methyl-5-(phosphooxymethyl)pyrimidine. ATP + 4-Amino-5-hydroxymethyl-2-methylpyrimidine <=> ADP + 4-Amino-2-methyl-5-(phosphooxymethyl)pyrimidine (R03471, EC 2.7.1.49). Catalysed by hydroxymethylpyrimidine kinase / phosphomethylpyrimidine kinase / thiamine-phosphate diphosphorylase: Smar_0049.
  Enzyme N6-(dihydrolipoyl)lysine <=> Enzyme N6-(lipoyl)lysine. Enzyme N6-(dihydrolipoyl)lysine + NAD+ <=> Enzyme N6-(lipoyl)lysine + NADH + H+ (R07618, EC 1.8.1.4). Catalysed by dihydrolipoyl dehydrogenase: Smar_1115.
  L-Methionine => S-Adenosyl-L-methionine. Orthophosphate + Diphosphate + S-Adenosyl-L-methionine <=> ATP + L-Methionine + H2O (R00177, EC 2.5.1.6). Catalysed by S-adenosylmethionine synthetase: Smar_1298.
  Nicotinate => Nicotinate D-ribonucleotide. Nicotinate D-ribonucleotide + Diphosphate + ADP + Orthophosphate <=> Nicotinate + 5-Phospho-alpha-D-ribose 1-diphosphate + ATP + H2O + H+ (R01724, EC 6.3.4.21). Catalysed by nicotinate phosphoribosyltransferase: Smar_0459.
  Octanoic acid => [Lipoyl-carrier protein E2]-N6-octanoyl-L-lysine. ATP + Octanoic acid + Lipoyl-carrier protein E2 <=> [Lipoyl-carrier protein E2]-N6-octanoyl-L-lysine + AMP + Diphosphate (R12429, EC 6.3.1.20). Catalysed by lipoate---protein ligase: Smar_0191.

The pathway described above: Biosynthesis of cofactors - Staphylothermus marinus
KEGG pathway smr01240
Class: Pathway map

[Modules complete in this genome]
  Pyrimidine ribonucleotide biosynthesis, UMP => UDP/UTP,CDP/CTP (M00052)
  Pyridoxal phosphate biosynthesis, R5P + glyceraldehyde-3P + glutamine => pyridoxal-P (M00916)
